Fatty acid synthesis in Erysipelotrichaceae bacterium 5 2 54FAA
Subsystem of AGORA2 Erysipelotrichaceae bacterium 5 2 54FAA, a genome-scale metabolic model of Erysipelotrichaceae bacterium 5 2 54FAA, version 2.01. It holds 100 reactions and 9 genes.

1. 3-oxoacyl-[acyl-carrier-protein] synthase (n-C10:0) (3OAS100), EC 2.3.1.41
   H+ + Malonyl-[acyl-carrier protein] + Octanoyl-ACP (n-C8:0ACP) => 3-Oxodecanoyl-[acyl-carrier protein] + acyl carrier protein + CO2  (cytosol)
   Genes: 552396.3.peg.2421 and 552396.3.peg.2426

2. 3-oxoacyl-[acyl-carrier-protein] reductase (n-C10:0) (3OAR100), EC 1.1.1.100
   3-Oxodecanoyl-[acyl-carrier protein] + H+ + NADPH <=> (R)-3-Hydroxydecanoyl-[acyl-carrier protein] + NADP+  (cytosol)
   Genes: 552396.3.peg.2422 or 552396.3.peg.2657 or 552396.3.peg.546

3. 3-hydroxyacyl-[acyl-carrier-protein] dehydratase (n-C10:0) (3HAD100), EC 4.2.1.59
   (R)-3-Hydroxydecanoyl-[acyl-carrier protein] => H2O + trans-Dec-2-enoyl-[acyl-carrier protein]  (cytosol)
   Genes: 552396.3.peg.2420

4. 10-methyl-undecanoyl-ACPmalonyl-[acyl-carrier-protein] C-acyltransferase (decarboxylating) (3OAS10M11), EC 2.3.1.41
   10-methyl-undecanoyl-ACP + H+ + Malonyl-[acyl-carrier protein] => 12-methyl-3-oxo-tridecanoyl-ACP + acyl carrier protein + CO2  (cytosol)
   Genes: 552396.3.peg.2421 and 552396.3.peg.2426

5. 12-methyl-3-oxo-tridecanoyl-ACPNADP+ oxidoreductase (3OAR12M13), EC 1.1.1.100
   12-methyl-3-oxo-tridecanoyl-ACP + H+ + NADPH <=> 12-methyl-3-hydroxy-tridecanoyl-ACP + NADP+  (cytosol)
   Genes: 552396.3.peg.2422 or 552396.3.peg.2657 or 552396.3.peg.546

6. 12-methyl-3-hydroxy-tridecanoyl-ACP hydro-lyase (3HAD12M13), EC 4.2.1.59
   12-methyl-3-hydroxy-tridecanoyl-ACP => 12-methyl-trans-tridec-2-enoyl-ACP + H2O  (cytosol)
   Genes: 552396.3.peg.2420

7. 10-methyl-dodecanoyl-ACPmalonyl-[acyl-carrier-protein] C-acyltransferase (decarboxylating) (3OAS10M12), EC 2.3.1.41
   10-methyl-dodecanoyl-ACP + H+ + Malonyl-[acyl-carrier protein] => 12-methyl-3-oxo-tetra-decanoyl-ACP + acyl carrier protein + CO2  (cytosol)
   Genes: 552396.3.peg.2421 and 552396.3.peg.2426

8. 12-methyl-3-oxo-tetra-decanoyl-ACPNADP+ oxidoreductase (3OAR12M14), EC 1.1.1.100
   12-methyl-3-oxo-tetra-decanoyl-ACP + H+ + NADPH <=> 12-methyl-3-hydroxy-tetra-decanoyl-ACP + NADP+  (cytosol)
   Genes: 552396.3.peg.2422 or 552396.3.peg.2657 or 552396.3.peg.546

9. 12-methyl-3-hydroxy-tetra-decanoyl-ACP hydro-lyase (3HAD12M14), EC 4.2.1.59
   12-methyl-3-hydroxy-tetra-decanoyl-ACP => 12-methyl-trans-tetra-dec-2-enoyl-ACP + H2O  (cytosol)
   Genes: 552396.3.peg.2420

10. 11-methyl-dodecanoyl-ACPmalonyl-[acyl-carrier-protein] C-acyltransferase (decarboxylating) (3OAS11M12), EC 2.3.1.41
   11-methyl-dodecanoyl-ACP + H+ + Malonyl-[acyl-carrier protein] => 13-methyl-3-oxo-tetra-decanoyl-ACP + acyl carrier protein + CO2  (cytosol)
   Genes: 552396.3.peg.2421 and 552396.3.peg.2426

11. 13-methyl-3-oxo-tetra-decanoyl-ACPNADP+ oxidoreductase (3OAR13M14), EC 1.1.1.100
   13-methyl-3-oxo-tetra-decanoyl-ACP + H+ + NADPH <=> 13-methyl-3-hydroxy-tetra-decanoyl-ACP + NADP+  (cytosol)
   Genes: 552396.3.peg.2422 or 552396.3.peg.2657 or 552396.3.peg.546

12. 13-methyl-3-hydroxy-tetra-decanoyl-ACP hydro-lyase (3HAD13M14), EC 4.2.1.59
   13-methyl-3-hydroxy-tetra-decanoyl-ACP => 13-methyl-trans-tetra-dec-2-enoyl-ACP + H2O  (cytosol)
   Genes: 552396.3.peg.2420

13. 3-oxoacyl-[acyl-carrier-protein] synthase (n-C12:0) (3OAS120), EC 2.3.1.41
   Decanoyl-ACP (n-C10:0ACP) + H+ + Malonyl-[acyl-carrier protein] => 3-Oxododecanoyl-[acyl-carrier protein] + acyl carrier protein + CO2  (cytosol)
   Genes: 552396.3.peg.2421 and 552396.3.peg.2426

14. 3-oxoacyl-[acyl-carrier-protein] reductase (n-C12:0) (3OAR120), EC 1.1.1.100
   3-Oxododecanoyl-[acyl-carrier protein] + H+ + NADPH <=> (R)-3-Hydroxydodecanoyl-[acyl-carrier protein] + NADP+  (cytosol)
   Genes: 552396.3.peg.2422 or 552396.3.peg.2657 or 552396.3.peg.546

15. 3-hydroxyacyl-[acyl-carrier-protein] dehydratase (n-C12:0) (3HAD120), EC 4.2.1.59
   (R)-3-Hydroxydodecanoyl-[acyl-carrier protein] => H2O + trans-Dodec-2-enoyl-[acyl-carrier protein]  (cytosol)
   Genes: 552396.3.peg.2420

16. 12-methyl-tridecanoyl-ACPmalonyl-[acyl-carrier-protein] C-acyltransferase (decarboxylating) (3OAS12M13), EC 2.3.1.41
   12-methyl-tridecanoyl-ACP + H+ + Malonyl-[acyl-carrier protein] => 14-methyl-3-oxo-pentadecanoyl-ACP + acyl carrier protein + CO2  (cytosol)
   Genes: 552396.3.peg.2421 and 552396.3.peg.2426

17. 14-methyl-3-oxo-pentadecanoyl-ACPNADP+ oxidoreductase (3OAR14M15), EC 1.1.1.100
   14-methyl-3-oxo-pentadecanoyl-ACP + H+ + NADPH <=> 14-methyl-3-hydroxy-pentadecanoyl-ACP + NADP+  (cytosol)
   Genes: 552396.3.peg.2422 or 552396.3.peg.2657 or 552396.3.peg.546

18. 14-methyl-3-hydroxy-pentadecanoyl-ACP hydro-lyase (3HAD14M15), EC 4.2.1.59
   14-methyl-3-hydroxy-pentadecanoyl-ACP => 14-methyl-trans-pentadec-2-enoyl-ACP + H2O  (cytosol)
   Genes: 552396.3.peg.2420

19. 12-methyl-tetra-decanoyl-ACPmalonyl-[acyl-carrier-protein] C-acyltransferase (decarboxylating) (3OAS12M14), EC 2.3.1.41
   12-methyl-tetra-decanoyl-ACP + H+ + Malonyl-[acyl-carrier protein] => 14-methyl-3-oxo-hexa-decanoyl-ACP + acyl carrier protein + CO2  (cytosol)
   Genes: 552396.3.peg.2421 and 552396.3.peg.2426

20. 14-methyl-3-oxo-hexa-decanoyl-ACPNADP+ oxidoreductase (3OAR14M16), EC 1.1.1.100
   14-methyl-3-oxo-hexa-decanoyl-ACP + H+ + NADPH <=> 14-methyl-3-hydroxy-hexa-decanoyl-ACP + NADP+  (cytosol)
   Genes: 552396.3.peg.2422 or 552396.3.peg.2657 or 552396.3.peg.546

21. 14-methyl-3-hydroxy-hexa-decanoyl-ACP hydro-lyase (3HAD14M16), EC 4.2.1.59
   14-methyl-3-hydroxy-hexa-decanoyl-ACP => 14-methyl-trans-hexa-dec-2-enoyl-ACP + H2O  (cytosol)
   Genes: 552396.3.peg.2420

22. 13-methyl-tetra-decanoyl-ACPmalonyl-[acyl-carrier-protein] C-acyltransferase (decarboxylating) (3OAS13M14), EC 2.3.1.41
   13-methyl-tetra-decanoyl-ACP + H+ + Malonyl-[acyl-carrier protein] => 15-methyl-3-oxo-hexa-decanoyl-ACP + acyl carrier protein + CO2  (cytosol)
   Genes: 552396.3.peg.2421 and 552396.3.peg.2426

23. 15-methyl-3-oxo-hexa-decanoyl-ACPNADP+ oxidoreductase (3OAR15M16), EC 1.1.1.100
   15-methyl-3-oxo-hexa-decanoyl-ACP + H+ + NADPH <=> 15-methyl-3-hydroxy-hexa-decanoyl-ACP + NADP+  (cytosol)
   Genes: 552396.3.peg.2422 or 552396.3.peg.2657 or 552396.3.peg.546

24. 15-methyl-3-hydroxy-hexa-decanoyl-ACP hydro-lyase (3HAD15M16), EC 4.2.1.59
   15-methyl-3-hydroxy-hexa-decanoyl-ACP => 15-methyl-trans-hexa-dec-2-enoyl-ACP + H2O  (cytosol)
   Genes: 552396.3.peg.2420

25. 3-oxoacyl-[acyl-carrier-protein] synthase (n-C14:0) (3OAS140), EC 2.3.1.41
   Dodecanoyl-ACP (n-C12:0ACP) + H+ + Malonyl-[acyl-carrier protein] => 3-Oxotetradecanoyl-[acyl-carrier protein] + acyl carrier protein + CO2  (cytosol)
   Genes: 552396.3.peg.2421 and 552396.3.peg.2426

26. 3-oxoacyl-[acyl-carrier-protein] reductase (n-C14:0) (3OAR140), EC 1.1.1.100
   3-Oxotetradecanoyl-[acyl-carrier protein] + H+ + NADPH <=> (R)-3-Hydroxytetradecanoyl-[acyl-carrier protein] + NADP+  (cytosol)
   Genes: 552396.3.peg.2422 or 552396.3.peg.2657 or 552396.3.peg.546

27. 3-hydroxyacyl-[acyl-carrier-protein] dehydratase (n-C14:0) (3HAD140), EC 4.2.1.59
   (R)-3-Hydroxytetradecanoyl-[acyl-carrier protein] => H2O + trans-Tetradec-2-enoyl-[acyl-carrier protein]  (cytosol)
   Genes: 552396.3.peg.2420

28. 3-oxoacyl-[acyl-carrier-protein] synthase (n-C16:0) (3OAS160), EC 2.3.1.41
   H+ + Malonyl-[acyl-carrier protein] + Myristoyl-ACP (n-C14:0ACP) => 3-Oxohexadecanoyl-[acyl-carrier protein] + acyl carrier protein + CO2  (cytosol)
   Genes: 552396.3.peg.2421 and 552396.3.peg.2426

29. 3-oxoacyl-[acyl-carrier-protein] reductase (n-C16:0) (3OAR160), EC 1.1.1.100
   3-Oxohexadecanoyl-[acyl-carrier protein] + H+ + NADPH <=> R-3-hydroxypalmitoyl-[acyl-carrier protein] + NADP+  (cytosol)
   Genes: 552396.3.peg.2422 or 552396.3.peg.2657 or 552396.3.peg.546

30. 3-hydroxyacyl-[acyl-carrier-protein] dehydratase (n-C16:0) (3HAD160), EC 4.2.1.59
   R-3-hydroxypalmitoyl-[acyl-carrier protein] => H2O + trans-Hexadec-2-enoyl-[acyl-carrier protein]  (cytosol)
   Genes: 552396.3.peg.2420

31. 3-oxoacyl-[acyl-carrier-protein] synthase (n-C18:0) (3OAS180), EC 2.3.1.41
   H+ + Malonyl-[acyl-carrier protein] + Palmitoyl-ACP (n-C16:0ACP) => 3-Oxooctadecanoyl-[acyl-carrier protein] + acyl carrier protein + CO2  (cytosol)
   Genes: 552396.3.peg.2421 and 552396.3.peg.2426

32. 3-oxoacyl-[acyl-carrier-protein] reductase (n-C18:0) (3OAR180), EC 1.1.1.100
   3-Oxooctadecanoyl-[acyl-carrier protein] + H+ + NADPH <=> (R)-3-Hydroxyoctadecanoyl-[acyl-carrier protein] + NADP+  (cytosol)
   Genes: 552396.3.peg.2422 or 552396.3.peg.2657 or 552396.3.peg.546

33. 3-hydroxyacyl-[acyl-carrier-protein] dehydratase (n-C18:0) (3HAD180), EC 4.2.1.59
   (R)-3-Hydroxyoctadecanoyl-[acyl-carrier protein] => H2O + trans-octadec-2-enoyl-[acyl-carrier protein]  (cytosol)
   Genes: 552396.3.peg.2420

34. 2-methylpropionyl-ACPmalonyl-[acyl-carrier-protein] C-acyltransferase (decarboxylating) (3OAS2M3), EC 2.3.1.41
   2-methylpropionyl-ACP,isobutyryl-ACP + H+ + Malonyl-[acyl-carrier protein] => 4-methyl-3-oxo-pentanoyl-ACP + acyl carrier protein + CO2  (cytosol)
   Genes: 552396.3.peg.2421 and 552396.3.peg.2426

35. 4-methyl-3-oxo-pentanoyl-ACPNADP+ oxidoreductase (3OAR4M5), EC 1.1.1.100
   4-methyl-3-oxo-pentanoyl-ACP + H+ + NADPH <=> 4-methyl-3-hydroxy-pentanoyl-ACP + NADP+  (cytosol)
   Genes: 552396.3.peg.2422 or 552396.3.peg.2657 or 552396.3.peg.546

36. 4-methyl-3-hydroxy-pentanoyl-ACP hydro-lyase (3HAD4M5), EC 4.2.1.59
   4-methyl-3-hydroxy-pentanoyl-ACP => 4-methyl-trans-pent-2-enoyl-ACP + H2O  (cytosol)
   Genes: 552396.3.peg.2420

37. 3-methylbutanoyl-ACPmalonyl-[acyl-carrier-protein] C-acyltransferase (decarboxylating) (3OAS3M4), EC 2.3.1.41
   3-methylbutanoyl-ACP,isovaleryl-ACP + H+ + Malonyl-[acyl-carrier protein] => 5-methyl-3-oxo-hexanoyl-ACP + acyl carrier protein + CO2  (cytosol)
   Genes: 552396.3.peg.2421 and 552396.3.peg.2426

38. 5-methyl-3-oxo-hexanoyl-ACPNADP+ oxidoreductase (3OAR5M6), EC 1.1.1.100
   5-methyl-3-oxo-hexanoyl-ACP + H+ + NADPH <=> 5-methyl-3-hydroxy-hexanoyl-ACP + NADP+  (cytosol)
   Genes: 552396.3.peg.2422 or 552396.3.peg.2657 or 552396.3.peg.546

39. 5-methyl-3-hydroxy-hexanoyl-ACP hydro-lyase (3HAD5M6), EC 4.2.1.59
   5-methyl-3-hydroxy-hexanoyl-ACP => 5-methyl-trans-hex-2-enoyl-ACP + H2O  (cytosol)
   Genes: 552396.3.peg.2420

40. 4-methyl-3-oxo-hexanoyl-ACPmalonyl-[acyl-carrier-protein] C-acyltransferase (decarboxylating) (3OAS4M3O6), EC 2.3.1.41
   2-methylbutanoyl-ACP,2-methylbutyryl-ACP + H+ + Malonyl-[acyl-carrier protein] => 4-methyl-3-oxo-hexanoyl-ACP + acyl carrier protein + CO2  (cytosol)
   Genes: 552396.3.peg.2421 and 552396.3.peg.2426

41. 4-methyl-3-oxo-hexanoyl-ACPNADP+ oxidoreductase (3OAR4M6), EC 1.1.1.100
   4-methyl-3-oxo-hexanoyl-ACP + H+ + NADPH <=> 4-methyl-3-hydroxy-hexanoyl-ACP + NADP+  (cytosol)
   Genes: 552396.3.peg.2422 or 552396.3.peg.2657 or 552396.3.peg.546

42. 4-methyl-3-hydroxy-hexanoyl-ACP hydro-lyase (3HAD4M6), EC 4.2.1.59
   4-methyl-3-hydroxy-hexanoyl-ACP => 4-methyl-trans-hex-2-enoyl-ACP + H2O  (cytosol)
   Genes: 552396.3.peg.2420

43. 4-methyl-pentanoyl-ACPmalonyl-[acyl-carrier-protein] C-acyltransferase (decarboxylating) (3OAS4M5), EC 2.3.1.41
   4-methyl-pentanoyl-ACP + H+ + Malonyl-[acyl-carrier protein] => 6-methyl-3-oxo-heptanoyl-ACP + acyl carrier protein + CO2  (cytosol)
   Genes: 552396.3.peg.2421 and 552396.3.peg.2426

44. 6-methyl-3-oxo-heptanoyl-ACPNADP+ oxidoreductase (3OAR6M7), EC 1.1.1.100
   6-methyl-3-oxo-heptanoyl-ACP + H+ + NADPH <=> 6-methyl-3-hydroxy-heptanoyl-ACP + NADP+  (cytosol)
   Genes: 552396.3.peg.2422 or 552396.3.peg.2657 or 552396.3.peg.546

45. 6-methyl-3-hydroxy-heptanoyl-ACP hydro-lyase (3HAD6M7), EC 4.2.1.59
   6-methyl-3-hydroxy-heptanoyl-ACP => 6-methyl-trans-hept-2-enoyl-ACP + H2O  (cytosol)
   Genes: 552396.3.peg.2420

46. 4-methyl-hexanoyl-ACPmalonyl-[acyl-carrier-protein] C-acyltransferase (decarboxylating) (3OAS4M6), EC 2.3.1.41
   4-methyl-hexanoyl-ACP + H+ + Malonyl-[acyl-carrier protein] => 6-methyl-3-oxo-octanoyl-ACP + acyl carrier protein + CO2  (cytosol)
   Genes: 552396.3.peg.2421 and 552396.3.peg.2426

47. 6-methyl-3-oxo-octanoyl-ACPNADP+ oxidoreductase (3OAR6M8), EC 1.1.1.100
   6-methyl-3-oxo-octanoyl-ACP + H+ + NADPH <=> 6-methyl-3-hydroxy-octanoyl-ACP + NADP+  (cytosol)
   Genes: 552396.3.peg.2422 or 552396.3.peg.2657 or 552396.3.peg.546

48. 6-methyl-3-hydroxy-octanoyl-ACP hydro-lyase (3HAD6M8), EC 4.2.1.59
   6-methyl-3-hydroxy-octanoyl-ACP => 6-methyl-trans-oct-2-enoyl-ACP + H2O  (cytosol)
   Genes: 552396.3.peg.2420

49. 5-methyl-hexanoyl-ACPmalonyl-[acyl-carrier-protein] C-acyltransferase (decarboxylating) (3OAS5M6), EC 2.3.1.41
   5-methyl-hexanoyl-ACP + H+ + Malonyl-[acyl-carrier protein] => 7-methyl-3-oxo-octanoyl-ACP + acyl carrier protein + CO2  (cytosol)
   Genes: 552396.3.peg.2421 and 552396.3.peg.2426

50. 7-methyl-3-oxo-octanoyl-ACPNADP+ oxidoreductase (3OAR7M8), EC 1.1.1.100
   7-methyl-3-oxo-octanoyl-ACP + H+ + NADPH <=> 7-methyl-3-hydroxy-octanoyl-ACP + NADP+  (cytosol)
   Genes: 552396.3.peg.2422 or 552396.3.peg.2657 or 552396.3.peg.546

51. 7-methyl-3-hydroxy-octanoyl-ACP hydro-lyase (3HAD7M8), EC 4.2.1.59
   7-methyl-3-hydroxy-octanoyl-ACP => 7-methyl-trans-oct-2-enoyl-ACP + H2O  (cytosol)
   Genes: 552396.3.peg.2420

52. 3-oxoacyl-[acyl-carrier-protein] synthase (n-C6:0) (3OAS60), EC 2.3.1.41
   Butyryl-ACP (n-C4:0ACP) + H+ + Malonyl-[acyl-carrier protein] => 3-Oxohexanoyl-[acyl-carrier protein] + acyl carrier protein + CO2  (cytosol)
   Genes: 552396.3.peg.2421 and 552396.3.peg.2426

53. 3-oxoacyl-[acyl-carrier-protein] reductase (n-C6:0) (3OAR60), EC 1.1.1.100
   3-Oxohexanoyl-[acyl-carrier protein] + H+ + NADPH <=> (R)-3-Hydroxyhexanoyl-[acyl-carrier protein] + NADP+  (cytosol)
   Genes: 552396.3.peg.2422 or 552396.3.peg.2657 or 552396.3.peg.546

54. 3-hydroxyacyl-[acyl-carrier-protein] dehydratase (n-C6:0) (3HAD60), EC 4.2.1.59
   (R)-3-Hydroxyhexanoyl-[acyl-carrier protein] => H2O + trans-Hex-2-enoyl-[acyl-carrier protein]  (cytosol)
   Genes: 552396.3.peg.2420

55. 6-methyl-heptanoyl-ACPmalonyl-[acyl-carrier-protein] C-acyltransferase (decarboxylating) (3OAS6M7), EC 2.3.1.41
   6-methyl-heptanoyl-ACP + H+ + Malonyl-[acyl-carrier protein] => 8-methyl-3-oxo-nonanoyl-ACP + acyl carrier protein + CO2  (cytosol)
   Genes: 552396.3.peg.2421 and 552396.3.peg.2426

56. 8-methyl-3-oxo-nonanoyl-ACPNADP+ oxidoreductase (3OAR8M9), EC 1.1.1.100
   8-methyl-3-oxo-nonanoyl-ACP + H+ + NADPH <=> 8-methyl-3-hydroxy-nonanoyl-ACP + NADP+  (cytosol)
   Genes: 552396.3.peg.2422 or 552396.3.peg.2657 or 552396.3.peg.546

57. 8-methyl-3-hydroxy-nonanoyl-ACP hydro-lyase (3HAD8M9), EC 4.2.1.59
   8-methyl-3-hydroxy-nonanoyl-ACP => 8-methyl-trans-non-2-enoyl-ACP + H2O  (cytosol)
   Genes: 552396.3.peg.2420

58. 6-methyl-octanoyl-ACPmalonyl-[acyl-carrier-protein] C-acyltransferase (decarboxylating) (3OAS6M8), EC 2.3.1.41
   6-methyl-octanoyl-ACP + H+ + Malonyl-[acyl-carrier protein] => 8-methyl-3-oxo-decanoyl-ACP + acyl carrier protein + CO2  (cytosol)
   Genes: 552396.3.peg.2421 and 552396.3.peg.2426

59. 8-methyl-3-oxo-decanoyl-ACPNADP+ oxidoreductase (3OAR8M10), EC 1.1.1.100
   8-methyl-3-oxo-decanoyl-ACP + H+ + NADPH <=> 8-methyl-3-hydroxy-decanoyl-ACP + NADP+  (cytosol)
   Genes: 552396.3.peg.2422 or 552396.3.peg.2657 or 552396.3.peg.546

60. 8-methyl-3-hydroxy-decanoyl-ACP hydro-lyase (3HAD8M10), EC 4.2.1.59
   8-methyl-3-hydroxy-decanoyl-ACP => 8-methyl-trans-dec-2-enoyl-ACP + H2O  (cytosol)
   Genes: 552396.3.peg.2420

61. 7-methyl-octanoyl-ACPmalonyl-[acyl-carrier-protein] C-acyltransferase (decarboxylating) (3OAS7M8), EC 2.3.1.41
   7-methyl-octanoyl-ACP + H+ + Malonyl-[acyl-carrier protein] => 9-methyl-3-oxo-decanoyl-ACP + acyl carrier protein + CO2  (cytosol)
   Genes: 552396.3.peg.2421 and 552396.3.peg.2426

62. 9-methyl-3-oxo-decanoyl-ACPNADP+ oxidoreductase (3OAR9M10), EC 1.1.1.100
   9-methyl-3-oxo-decanoyl-ACP + H+ + NADPH <=> 9-methyl-3-hydroxy-decanoyl-ACP + NADP+  (cytosol)
   Genes: 552396.3.peg.2422 or 552396.3.peg.2657 or 552396.3.peg.546

63. 9-methyl-3-hydroxy-decanoyl-ACP hydro-lyase (3HAD9M10), EC 4.2.1.59
   9-methyl-3-hydroxy-decanoyl-ACP => 9-methyl-trans-dec-2-enoyl-ACP + H2O  (cytosol)
   Genes: 552396.3.peg.2420

64. 3-oxoacyl-[acyl-carrier-protein] synthase (n-C8:0) (3OAS80), EC 2.3.1.41
   H+ + Hexanoyl-ACP (n-C6:0ACP) + Malonyl-[acyl-carrier protein] => 3-Oxooctanoyl-[acyl-carrier protein] + acyl carrier protein + CO2  (cytosol)
   Genes: 552396.3.peg.2421 and 552396.3.peg.2426

65. 3-oxoacyl-[acyl-carrier-protein] reductase (n-C8:0) (3OAR80), EC 1.1.1.100
   3-Oxooctanoyl-[acyl-carrier protein] + H+ + NADPH <=> (R)-3-Hydroxyoctanoyl-[acyl-carrier protein] + NADP+  (cytosol)
   Genes: 552396.3.peg.2422 or 552396.3.peg.2657 or 552396.3.peg.546

66. 3-hydroxyacyl-[acyl-carrier-protein] dehydratase (n-C8:0) (3HAD80), EC 4.2.1.59
   (R)-3-Hydroxyoctanoyl-[acyl-carrier protein] => H2O + trans-Oct-2-enoyl-[acyl-carrier protein]  (cytosol)
   Genes: 552396.3.peg.2420

67. 8-methyl-decanoyl-ACPmalonyl-[acyl-carrier-protein] C-acyltransferase (decarboxylating) (3OAS8M10), EC 2.3.1.41
   8-methyl-decanoyl-ACP + H+ + Malonyl-[acyl-carrier protein] => 10-methyl-3-oxo-dodecanoyl-ACP + acyl carrier protein + CO2  (cytosol)
   Genes: 552396.3.peg.2421 and 552396.3.peg.2426

68. 10-methyl-3-oxo-dodecanoyl-ACPNADP+ oxidoreductase (3OAR10M12), EC 1.1.1.100
   10-methyl-3-oxo-dodecanoyl-ACP + H+ + NADPH <=> 10-methyl-3-hydroxy-dodecanoyl-ACP + NADP+  (cytosol)
   Genes: 552396.3.peg.2422 or 552396.3.peg.2657 or 552396.3.peg.546

69. 10-methyl-3-hydroxy-dodecanoyl-ACP hydro-lyase (3HAD10M12), EC 4.2.1.59
   10-methyl-3-hydroxy-dodecanoyl-ACP => 10-methyl-trans-dodec-2-enoyl-ACP + H2O  (cytosol)
   Genes: 552396.3.peg.2420

70. 8-methyl-nonanoyl-ACPmalonyl-[acyl-carrier-protein] C-acyltransferase (decarboxylating) (3OAS8M9), EC 2.3.1.41
   8-methyl-nonanoyl-ACP + H+ + Malonyl-[acyl-carrier protein] => 10-methyl-3-oxo-undecanoyl-ACP + acyl carrier protein + CO2  (cytosol)
   Genes: 552396.3.peg.2421 and 552396.3.peg.2426

71. 10-methyl-3-oxo-undecanoyl-ACPNADP+ oxidoreductase (3OAR10M11), EC 1.1.1.100
   10-methyl-3-oxo-undecanoyl-ACP + H+ + NADPH <=> 10-methyl-3-hydroxy-undecanoyl-ACP + NADP+  (cytosol)
   Genes: 552396.3.peg.2422 or 552396.3.peg.2657 or 552396.3.peg.546

72. 10-methyl-3-hydroxy-undecanoyl-ACP hydro-lyase (3HAD10M11), EC 4.2.1.59
   10-methyl-3-hydroxy-undecanoyl-ACP => 10-methyl-trans-undec-2-enoyl-ACP + H2O  (cytosol)
   Genes: 552396.3.peg.2420

73. 9-methyl-decanoyl-ACPmalonyl-[acyl-carrier-protein] C-acyltransferase (decarboxylating) (3OAS9M10), EC 2.3.1.41
   9-methyl-decanoyl-ACP + H+ + Malonyl-[acyl-carrier protein] => 11-methyl-3-oxo-dodecanoyl-ACP + acyl carrier protein + CO2  (cytosol)
   Genes: 552396.3.peg.2421 and 552396.3.peg.2426

74. 11-methyl-3-oxo-dodecanoyl-ACPNADP+ oxidoreductase (3OAR11M12), EC 1.1.1.100
   11-methyl-3-oxo-dodecanoyl-ACP + H+ + NADPH <=> 11-methyl-3-hydroxy-dodecanoyl-ACP + NADP+  (cytosol)
   Genes: 552396.3.peg.2422 or 552396.3.peg.2657 or 552396.3.peg.546

75. 11-methyl-3-hydroxy-dodecanoyl-ACP hydro-lyase (3HAD11M12), EC 4.2.1.59
   11-methyl-3-hydroxy-dodecanoyl-ACP => 11-methyl-trans-dodec-2-enoyl-ACP + H2O  (cytosol)
   Genes: 552396.3.peg.2420

76. 3-hydroxyacyl-CoA ((R)-3-hydroxybutanoyl-CoA) (ECOAH1R), EC 4.2.1.55
   (R)-3-hydroxybutanoyl-CoA(4-) <=> crotonoyl-CoA(4-) + H2O  (cytosol)
   Genes: 552396.3.peg.1838

77. 3-hydroxyacyl-CoA dehydratase (3-hydroxybutanoyl-CoA) (ECOAH1), EC 4.2.1.17
   (S)-3-hydroxybutanoyl-CoA(4-) <=> crotonoyl-CoA(4-) + H2O  (cytosol)

78. fatty-acid--CoA ligase (tetradecanoate) (FACOAL140)
   ATP + CoA + tetradecanoate (n-C14:0) <=> AMP + Diphosphate + Tetradecanoyl-CoA (n-C14:0CoA)  (cytosol)
   Genes: 552396.3.peg.1599

79. C160 Fatty Acid Activation (FACOAL160i), EC 6.2.1.3
   ATP + CoA + Hexadecanoate (n-C16:0) => AMP + Palmitoyl-CoA (n-C16:0CoA) + Diphosphate  (cytosol)
   Genes: 552396.3.peg.1599

80. Fatty-Acid- Coenzyme A Ligase (Hexadecenoate) (FACOAL161)
   ATP + CoA + Hexadecenoate (n-C16:1) <=> AMP + Hexadecenoyl-CoA (n-C16:1CoA) + Diphosphate  (cytosol)
   Genes: 552396.3.peg.1599

81. C180 Fatty Acid Activation (FACOAL180i), EC 6.2.1.3
   ATP + CoA + octadecanoate (n-C18:0) => AMP + Diphosphate + Stearoyl-CoA (n-C18:0CoA)  (cytosol)
   Genes: 552396.3.peg.1599

82. C181 Fatty Acid Activation (FACOAL181i), EC 6.2.1.3
   ATP + CoA + octadecenoate (n-C18:1) => AMP + Octadecenoyl-CoA (n-C18:1CoA) + Diphosphate  (cytosol)
   Genes: 552396.3.peg.1599

83. fatty-acid--CoA ligase (ANTEISO15) (FACOALAI15), EC 6.2.1.3
   ATP + CoA + Fatty acid (Anteiso-C15:0) <=> fa4coa,Anteiso-C15:0 CoA Anteisopentadecanoyl-CoA + AMP + Diphosphate  (cytosol)
   Genes: 552396.3.peg.1599

84. fatty-acid--CoA ligase (ANTEISO17) (FACOALAI17), EC 6.2.1.3
   ATP + CoA + Fatty acid (Anteiso-C17:0) <=> fa12coa,Anteiso-C17:0 CoA Anteisoheptadecanoyl-CoA + AMP + Diphosphate  (cytosol)
   Genes: 552396.3.peg.1599

85. fatty-acid--CoA ligase (ISO14) (FACOALI14), EC 6.2.1.3
   ATP + CoA + Fatty acid (Iso-C14:0) <=> AMP + fa1coa,Iso-C14:0 CoA Isotetradecanoyl-CoA + Diphosphate  (cytosol)
   Genes: 552396.3.peg.1599

86. fatty-acid--CoA ligase (ISO15) (FACOALI15), EC 6.2.1.3
   ATP + CoA + Fatty acid (Iso-C15:0) <=> AMP + fa3coa,Iso-C15:0 CoA Isopentadecanoyl-CoA + Diphosphate  (cytosol)
   Genes: 552396.3.peg.1599

87. fatty-acid--CoA ligase (ISO16) (FACOALI16), EC 6.2.1.3
   ATP + CoA + Fatty acid (iso-C16:0) <=> AMP + fa6coa,Iso-C16:0 CoA Isohexadecanoyl-CoA + Diphosphate  (cytosol)
   Genes: 552396.3.peg.1599

88. fatty-acid--CoA ligase (ISO17) (FACOALI17), EC 6.2.1.3
   ATP + CoA + Fatty acid (Iso-C17:0) <=> AMP + fa11coa, Iso-C17:0 CoA Isoheptadecanoyl-CoA + Diphosphate  (cytosol)
   Genes: 552396.3.peg.1599

89. 3-hydroxyacyl-CoA dehydrogenase (acetoacetyl-CoA) (HACD1), EC 1.1.1.35
   Acetoacetyl-CoA + H+ + NADH <=> (S)-3-hydroxybutanoyl-CoA(4-) + NAD+  (cytosol)
   Genes: 552396.3.peg.1837

90. 3-hydroxyacyl-CoA dehydrogenase (3-oxohexanoyl-CoA) (HACD2), EC 1.1.1.35
   3-Oxohexanoyl-CoA + H+ + NADH <=> (S)-3-Hydroxyhexanoyl-CoA + NAD+  (cytosol)
   Genes: 552396.3.peg.1837

91. 3-hydroxyacyl-CoA dehydrogenase (3-oxooctanoyl-CoA) (HACD3), EC 1.1.1.35
   3-Oxooctanoyl-CoA + H+ + NADH <=> (S)-3-Hydroxyoctanoyl-CoA + NAD+  (cytosol)
   Genes: 552396.3.peg.1837

92. 3-hydroxyacyl-CoA dehydrogenase (3-oxodecanoyl-CoA) (HACD4), EC 1.1.1.35
   3-Oxodecanoyl-CoA + H+ + NADH <=> (S)-3-Hydroxydecanoyl-CoA + NAD+  (cytosol)
   Genes: 552396.3.peg.1837

93. 3-hydroxyacyl-CoA dehydrogenase (3-oxododecanoyl-CoA) (HACD5), EC 1.1.1.35
   3-Oxododecanoyl-CoA + H+ + NADH <=> (S)-3-Hydroxydodecanoyl-CoA + NAD+  (cytosol)
   Genes: 552396.3.peg.1837

94. 3-hydroxyacyl-CoA dehydrogenase (3-oxotetradecanoyl-CoA) (HACD6), EC 1.1.1.35
   3-Oxotetradecanoyl-CoA + H+ + NADH <=> (S)-3-Hydroxytetradecanoyl-CoA + NAD+  (cytosol)
   Genes: 552396.3.peg.1837

95. 3-hydroxyacyl-CoA dehydrogenase (3-oxohexadecanoyl-CoA) (HACD7), EC 1.1.1.35
   3-oxopalmitoyl-CoA(4-) + H+ + NADH <=> (S)-3-Hydroxyhexadecanoyl-CoA + NAD+  (cytosol)
   Genes: 552396.3.peg.1837

96. 3-hydroxyacyl-CoA dehydrogenase (2-Methylacetoacetyl-CoA) (HACD9), EC 1.1.1.35
   (2S,3S)-3-hydroxy-2-methylbutanoyl-CoA(4-) + NAD+ <=> 2-methylacetoacetyl-CoA(4-) + H+ + NADH  (cytosol)
   Genes: 552396.3.peg.1837

97. 3-hydroxyadipyl-CoA dehydrogenase (NADH) (HADPCOADH3), EC 1.1.1.35
   (3S)-3-Hydroxyadipyl-CoA + NAD+ => H+ + NADH + 3-Oxoadipyl-CoA  (cytosol)
   Genes: 552396.3.peg.1837

98. beta-ketoacyl-ACP synthase (KAS14), EC 2.3.1.41
   Acetyl-ACP + H+ + Malonyl-[acyl-carrier protein] => acyl carrier protein + Acetoacetyl-ACP + CO2  (cytosol)
   Genes: 552396.3.peg.2421 and 552396.3.peg.2426

99. 3-oxoacyl-[acyl-carrier-protein] reductase (n-C4:0) (3OAR40), EC 1.1.1.100
   Acetoacetyl-ACP + H+ + NADPH <=> (3R)-3-Hydroxyacyl-[acyl-carrier protein] + NADP+  (cytosol)
   Genes: 552396.3.peg.2422 or 552396.3.peg.2657 or 552396.3.peg.546

100. 3-hydroxyacyl-[acyl-carrier-protein] dehydratase (n-C4:0) (3HAD40), EC 4.2.1.59
   (3R)-3-Hydroxyacyl-[acyl-carrier protein] => But-2-enoyl-[acyl-carrier protein] + H2O  (cytosol)
   Genes: 552396.3.peg.2420